# Leucine Biosynthesis (SMP0395051)

Organism: Nevskia ramosa DSM 11499
Category: Metabolite Pathway / Metabolic
Propagated by homology from SMP0000831

## Description
Leucine biosynthesis involves a five-step conversion process starting with the valine precursor 2-keto-isovalerate interacting with acetyl-CoA and water through a 2-isopropylmalate synthase resulting in Coenzyme A, hydrogen Ion and 2-isopropylmalic acid. The latter compound reacts with isopropylmalate isomerase which dehydrates the compound resulting in a Isopropylmaleate. This compound reacts with water through a isopropylmalate isomerase resulting in 3-isopropylmalate. This compound interacts with a NAD-driven D-malate / 3-isopropylmalate dehydrogenase results in 2-isopropyl-3-oxosuccinate. This compound interacts spontaneously with hydrogen resulting in the release of carbon dioxide and ketoleucine. Ketoleucine interacts in a reversible reaction with L-glutamic acid through a branched-chain amino-acid aminotransferase resulting in Oxoglutaric acid and L-leucine. L-leucine can then be exported outside the cytoplasm through a transporter: L-amino acid efflux transporter. In the final step, ketoleucine can be catalyzed to form L-leucine by branched-chain amino-acid aminotransferase (IlvE) and tyrosine aminotransferase (TryB). L-Glutamic acid can also be transformed into oxoglutaric acid by these two enzymes. Tyrosine aminotransferase can be suppressed by lecuine, and inhibited by 2-keto-isovarlerate and its end product, tyrosine. 2-ketoisocaproate can not be introduced if 2-keto-isovarlerate inhibit TyrB and IlvE is absent.